One subsystem of iCH360_with_rpp (MathiasWagner-99/RuBisCO-Oxygenation-Data-analysis), a genome-scale metabolic model of Escherichia coli str. K-12 substr. MG1655: 7 reactions and 12 genes.
The model file names no subsystems; reactions are grouped by the subsystem or pathway that their identifiers have in BiGG, VMH, KEGG or MetaCyc, so a group may be only a fragment of its pathway.

1. Sulfate adenyltransferase, EC 2.7.7.4
   ATP + GTP + H2O + Sulfate => Adenosine 5'-phosphosulfate + GDP + Phosphate + Diphosphate  (cytosol)
   Genes: cysD and cysN

2. Adenylyl-sulfate kinase, EC 2.7.1.25
   Adenosine 5'-phosphosulfate + ATP => ADP + H+ + 3'-Phosphoadenylyl sulfate  (cytosol)
   Genes: cysC

3. Phosphoadenylyl-sulfate reductase (thioredoxin), EC 1.8.4.8
   3'-Phosphoadenylyl sulfate + Reduced thioredoxin => 2 H+ + Adenosine 3',5'-bisphosphate + Sulfite + Oxidized thioredoxin  (cytosol)
   Genes: cysH and (trxA or trxC)

4. 3',5'-bisphosphate nucleotidase, EC 3.1.3.7, 3.1.3.97
   H2O + Adenosine 3',5'-bisphosphate => AMP + Phosphate  (cytosol)
   Genes: cysQ

5. Sulfite reductase (NADPH2), EC 1.8.1.2
   5 H+ + 3 NADPH + Sulfite => 3 H2O + Hydrogen sulfide + 3 NADP+  (cytosol)
   Genes: cysJ and cysI

6. Cysteine synthase, EC 2.5.1.47, 2.5.1.65
   O-Acetyl-L-serine + Hydrogen sulfide => Acetate + L-Cysteine + H+  (cytosol)
   Genes: cysM or cysK

7. Serine O-acetyltransferase, EC 2.3.1.30
   Acetyl-CoA + L-Serine <=> O-Acetyl-L-serine + CoA  (cytosol)
   Genes: cysE

Subsystem: Cysteine Metabolism